Galactose metabolism in an organism or community that the file does not name
Subsystem of target_model_Cluster07_nrps (kaist-sbml/gem), a genome-scale metabolic model of an organism or community that the file does not name. It holds 15 reactions and 7 genes.

reaction | equation | compartment | EC | gene rule | PMID
protein-N(pi)-phosphohistidine:galactitol 1-phosphotransferase | Protein N(pi)-phospho-L-histidine + galactitol ⇌ a [protein]-L-histidine + galactitol 1-phosphate | cytoplasm | - | XNR_RS01520 and XNR_RS11840 | -
protein-N(pi)-phosphohistidine:lactose 6-phosphotransferase | Protein N(pi)-phospho-L-histidine + Lactose ⇌ lactose 6-phosphate + a [protein]-L-histidine | cytoplasm | - | XNR_RS01520 and XNR_RS11840 | -
protein-N(pi)-phosphohistidine:D-galactosamine 6-phosphotransferase | Protein N(pi)-phospho-L-histidine + D-galactosamine ⇌ D-galactosamine 6-phosphate + a [protein]-L-histidine | cytoplasm | - | XNR_RS01520 and XNR_RS11840 | -
protein-N(pi)-phosphohistidine:N-acetyl-D-galactosamine 6-phosphotransferase | N-acetyl-D-galactosamine + Protein N(pi)-phospho-L-histidine ⇌ N-acetyl-D-galactosamine 6-phosphate + a [protein]-L-histidine | cytoplasm | - | XNR_RS01520 and XNR_RS11840 | -
Lactose galactohydrolase | H2O + Lactose ⇌ D-Galactose + alpha-D-glucose | cytoplasm | - | XNR_RS02555 or XNR_RS08350 | -
rxn03838 | H2O + (1->6)-beta-D-glucan ⇌ D-Galactose + Melibiose | cytoplasm | - | XNR_RS13925 | -
a-galactosidase (stachyose) | Raffinose + D-Galactose ⇌ H2O + stachyose | cytoplasm | - | XNR_RS13925 | -
Stachyose fructohydrolase | H2O + stachyose ⇌ D-Fructose + (1->6)-beta-D-glucan | cytoplasm | - | XNR_RS03045 or XNR_RS03070 | -
Raffinose fructohydrolase | H2O + Raffinose ⇌ Melibiose + D-Fructose | cytoplasm | - | XNR_RS03045 or XNR_RS03070 | -
Galactosylglycerol galactohydrolase | Galactosylglycerol + H2O ⇌ D-Galactose + Glycerol | cytoplasm | - | XNR_RS13925 | -
Galactan galactohydrolase | H2O ⇌ Galactan + D-Galactose | cytoplasm | - | XNR_RS02555 or XNR_RS08350 | -
Raffinose galactohydrolase | H2O + Raffinose ⇌ Sucrose + D-Galactose | cytoplasm | - | XNR_RS13925 | -
Melibiitol galactohydrolase | H2O + Melibiitol ⇌ D-Sorbitol + D-Galactose | cytoplasm | - | XNR_RS13925 | -
3-O-alpha-D-Galactosyl-1D-myo-inositol galactohydrolase; | H2O + 1-alpha-D-Galactosyl-myo-inositol ⇌ myo-Inositol + D-Galactose | cytoplasm | - | XNR_RS13925 | -
Epimelibiose galactohydrolase | H2O + Epimelibiose ⇌ D-Mannose + D-Galactose | cytoplasm | - | XNR_RS13925 | -

Genes: XNR_RS03045, XNR_RS03070, XNR_RS01520, XNR_RS11840, XNR_RS13925, XNR_RS02555, XNR_RS08350